IJN1463EXP_duplicated (brsynth/damn_library): Glyoxylate and dicarboxylate metabolism
Organism: Pseudomonas putida KT2440
5 reactions and 5 genes.
The model file names no subsystems; reactions are grouped by the subsystem or pathway that their identifiers have in BiGG, VMH, KEGG or MetaCyc, so a group may be only a fragment of its pathway.

- Glycolate + O2 => Glyoxylate + Hydrogen peroxide in the cytosol. Glycolate oxidase (EC 1.1.3.15), encoded by glcD and glcE and glcF.
- Glyoxylate + H2O + O2 => Hydrogen peroxide + H+ + Oxalate in the cytosol. Glyoxylate dehydrogenase (EC 1.2.3.5), no gene assigned.
- Glycine + H2O + O2 => Glyoxylate + Hydrogen peroxide + Ammonium in the cytosol. Glycine oxidase (EC 1.4.3.19, 1.4.3.3), encoded by thiO.
- (R)-3-Hydroxybutyryl-CoA => Crotonoyl-CoA + H2O in the cytosol. (3R)-3-Hydroxybutanoyl-CoA hydro-lyase (EC 4.2.1.55), encoded by PP_4817.
- Crotonoyl-CoA + H2O => (R)-3-Hydroxybutyryl-CoA in the cytosol. (3R)-3-Hydroxybutanoyl-CoA hydro-lyase (EC 4.2.1.55), no gene assigned.